One subsystem of AGORA2 Escherichia coli DEC2A, a genome-scale metabolic model of Escherichia coli DEC2A, version 2.01: 3 reactions and 5 genes.

reaction | equation | compartment | EC | gene rule | PMID
3alpha,7alpha,24-trihydroxy-5beta-cholestanoyl-CoA oxidoreductase (NAD) | 25(S)-trihydroxycoprostanoyl-CoA + NAD+ <=> 3a,7a-Dihydroxy-5b-24-oxocholestanoyl-CoA + H+ + NADH | cytosol | - | BD68_RS02425 or BD68_RS09830 | -
11-Deoxycorticosterone ketol-isomerase | 11-deoxycorticosterone <=> 20-Hydroxy-3-oxopregn-4-en-21-al | cytosol | - | BD68_RS08160 or WP_000724164.1 | -
Steryl-Sulfatase | 3beta-hydroxyandrost-5-en-17-one 3-sulfate(1-) + H2O => 3beta-hydroxyandrost-5-en-17-one + H+ + sulfate | cytosol | 3.1.6.2 | BD68_RS03270 | -

Genes: BD68_RS02425, BD68_RS09830, BD68_RS08160, WP_000724164.1, BD68_RS03270

Subsystem: Steroid metabolism